KBase model GCF_000017565.1: Glycine, serine and threonine metabolism
Organism: Parvibaculum lavamentivorans DS-1
22 reactions and 27 genes.
The model file names no subsystems; reactions are grouped by the subsystem or pathway that their identifiers have in BiGG, VMH, KEGG or MetaCyc, so a group may be only a fragment of its pathway.

reaction | equation | compartment | EC | gene rule | PMID
rxn00337_c0: ATP:L-aspartate 4-phosphotransferase | ATP + L-Aspartate <=> ADP + 4-Phospho-L-aspartate | cytosol | 2.7.2.4 | PLAV_RS08815 | -
rxn01643_c0: L-Aspartate-4-semialdehyde:NADP+ oxidoreductase (phosphorylating) | NADPH + H+ + 4-Phospho-L-aspartate => NADP + Phosphate + L-Aspartate4-semialdehyde | cytosol | 1.2.1.11 | PLAV_RS17775 and PLAV_RS07235 | -
rxn01301_c0: L-Homoserine:NAD+ oxidoreductase | NAD + L-Homoserine <=> NADH + H+ + L-Aspartate4-semialdehyde | cytosol | 1.1.1.3 | PLAV_RS14955 | -
rxn01302_c0: L-Homoserine:NADP+ oxidoreductase | NADP + L-Homoserine <=> NADPH + H+ + L-Aspartate4-semialdehyde | cytosol | 1.1.1.3 | PLAV_RS14955 | -
rxn01102_c0: ATP:(R)-glycerate 3-phosphotransferase | ATP + Glycerate <=> ADP + H+ + 3-Phosphoglycerate | cytosol | 2.7.1.31 | PLAV_RS10285 | -
rxn01101_c0: 3-Phospho-D-glycerate:NAD+ 2-oxidoreductase | NAD + 3-Phosphoglycerate <=> NADH + H+ + 3-Phosphonooxypyruvate | cytosol | 1.1.1.95 | PLAV_RS13585 and PLAV_RS10820 and PLAV_RS14255 and PLAV_RS02735 | -
rxn02914_c0: 3-Phosphoserine:2-oxoglutarate aminotransferase | 2-Oxoglutarate + phosphoserine <=> L-Glutamate + 3-Phosphonooxypyruvate | cytosol | 2.6.1.52 | PLAV_RS10815 | -
rxn01013_c0: D-Glycerate:NADP+ 2-oxidoreductase | NADP + Glycerate <=> NADPH + H+ + Hydroxypyruvate | cytosol | 1.1.1.79, 1.1.1.81 | PLAV_RS18480 | -
rxn01011_c0: D-Glycerate:NAD+ 2-oxidoreductase | NAD + Glycerate <=> NADH + H+ + Hydroxypyruvate | cytosol | 1.1.1.26, 1.1.1.29, 1.1.1.81 | PLAV_RS18480 | -
rxn01300_c0: ATP:L-homoserine O-phosphotransferase | ATP + L-Homoserine <=> ADP + H+ + O-Phospho-L-homoserine | cytosol | 2.7.1.39 | PLAV_RS03485 | -
rxn01069_c0: O-phospho-L-homoserine phosphate-lyase (adding water;L-threonine-forming) | H2O + O-Phospho-L-homoserine => Phosphate + L-Threonine | cytosol | 4.2.3.1, 4.2.99.2 | PLAV_RS03445 | -
rxn00541_c0: L-threonine acetaldehyde-lyase (glycine-forming) | L-Threonine <=> Glycine + Acetaldehyde | cytosol | 4.1.2.5 | PLAV_RS09960 and PLAV_RS14315 | -
rxn00692_c0: 5,10-Methylenetetrahydrofolate:glycine hydroxymethyltransferase | H2O + Glycine + 5-10-Methylenetetrahydrofolate <=> L-Serine + Tetrahydrofolate | cytosol | 2.1.2.1 | PLAV_RS03100 and PLAV_RS14765 | -
rxn01964_c0: L-serine hydro-lyase [adding 1-C-(indol-3-yl)glycerol 3-phosphate; L-tryptophan and glyceraldehyde-3-phosphate-forming] | L-Serine + Indoleglycerol phosphate => H2O + L-Tryptophan + Glyceraldehyde3-phosphate | cytosol | 4.2.1.20 | PLAV_RS00745 and PLAV_RS00750 | -
rxn06600_c0: S-aminomethyldihydrolipoylprotein:(6S)-tetrahydrofolate aminomethyltransferase (ammonia-forming) | Tetrahydrofolate + S-Aminomethyldihydrolipoylprotein => NH3 + 5-10-Methylenetetrahydrofolate + Dihydrolipolprotein | cytosol | 2.1.2.10 | PLAV_RS03505 and PLAV_RS03500 | -
rxn06493_c0: dihydrolipoylprotein:NAD+ oxidoreductase | NAD + Dihydrolipolprotein <=> NADH + H+ + Lipoylprotein | cytosol | 1.8.1.4 | PLAV_RS03505 or (PLAV_RS03510 and PLAV_RS03505 and PLAV_RS03515) | -
rxn06377_c0: glycine:lipoylprotein oxidoreductase (decarboxylating and acceptor-aminomethylating) | Glycine + H+ + Lipoylprotein => CO2 + S-Aminomethyldihydrolipoylprotein | cytosol | 1.4.4.2 | PLAV_RS03515 or PLAV_RS03510 | -
rxn00269_c0: glycine:oxygen oxidoreductase (deaminating) | H2O + O2 + Glycine => NH3 + H2O2 + Glyoxalate | cytosol | 1.4.3.19, 1.4.3.2, 1.4.3.3 | PLAV_RS17795 | -
rxn00599_c0: Succinyl-CoA:glycine C-succinyl-transferase(decarboxylating) | Glycine + H+ + Succinyl-CoA => CoA + CO2 + 5-Aminolevulinate | cytosol | 2.3.1.37 | PLAV_RS14750 | -
rxn00737_c0: L-threonine ammonia-lyase (2-oxobutanoate-forming) | L-Threonine => NH3 + 2-Oxobutyrate | cytosol | 4.3.1.19 | - | -
rxn00420_c0: O-phospho-L-serine phosphohydrolase | H2O + phosphoserine => Phosphate + L-Serine | cytosol | 3.1.3.3 | PLAV_RS12470 | -
rxn10770_c0: choline dehydrogenase | NAD + Choline <=> NADH + H+ + Betaine aldehyde | cytosol | 1.1.1.1 | PLAV_RS13200 | -

Genes: PLAV_RS03505, PLAV_RS03510, PLAV_RS03515, PLAV_RS08815, PLAV_RS10285, PLAV_RS03100, PLAV_RS14765, PLAV_RS17795, PLAV_RS14955, PLAV_RS17775, PLAV_RS07235, PLAV_RS18480, PLAV_RS03485, PLAV_RS12470, PLAV_RS03445, PLAV_RS14750, PLAV_RS13585, PLAV_RS10820, PLAV_RS14255, PLAV_RS02735, PLAV_RS03500, PLAV_RS09960, PLAV_RS14315, PLAV_RS13200, PLAV_RS00745, PLAV_RS00750, PLAV_RS10815